A KEGG organism pathway
Organism: Bacillus subtilis subsp. subtilis 6051-HGW (Prokaryotes > Bacteria > Bacilli > Bacillus)
Derived from the reference map by orthology, which does not show that the pathway is active here.

## Reaction sequence 1
Step 1: L-Aspartate => Iminoaspartate. L-Aspartate + Oxygen <=> Iminoaspartate + Hydrogen peroxide (R00481, EC 1.4.3.16). Catalysed by L-aspartate oxidase: nadB (BSU6051_27870).
Step 2: Iminoaspartate => Quinolinate. Quinolinate + 2 H2O + Orthophosphate <=> Iminoaspartate + Glycerone phosphate (R04292, EC 2.5.1.72). Catalysed by quinolinate synthase: nadA (BSU6051_27850).
Step 3: Quinolinate => Nicotinate D-ribonucleotide. Nicotinate D-ribonucleotide + Diphosphate + CO2 <=> Quinolinate + 5-Phospho-alpha-D-ribose 1-diphosphate (R03348, EC 2.4.2.19). Catalysed by nicotinate-nucleotide pyrophosphorylase (carboxylating): nadC (BSU6051_27860).
Step 4: Nicotinate D-ribonucleotide <=> Deamino-NAD+. ATP + Nicotinate D-ribonucleotide <=> Diphosphate + Deamino-NAD+ (R03005, EC 2.7.7.18). Catalysed by nicotinate-nucleotide adenylyltransferase: nadD (BSU6051_25640).
Step 5: Deamino-NAD+ => NAD+. ATP + Deamino-NAD+ + Ammonia <=> AMP + Diphosphate + NAD+ (R00189, EC 6.3.1.5). Catalysed by NAD+ synthase: nadE (BSU6051_03130).

## Further reactions
- Succinate semialdehyde => Succinate. Succinate semialdehyde + NAD+ + H2O <=> Succinate + NADH + H+ (R00713, EC 1.2.1.16). Catalysed by succinate-semialdehyde dehydrogenase / glutarate-semialdehyde dehydrogenase: gabD (BSU6051_03910).
- Succinate semialdehyde => Succinate. Succinate semialdehyde + NADP+ + H2O <=> Succinate + NADPH + H+ (R00714, EC 1.2.1.16, 1.2.1.79). Catalysed by succinate-semialdehyde dehydrogenase / glutarate-semialdehyde dehydrogenase: gabD.
- Nicotinate D-ribonucleotide <=> Nicotinate. Nicotinate D-ribonucleotide + Diphosphate + ADP + Orthophosphate <=> Nicotinate + 5-Phospho-alpha-D-ribose 1-diphosphate + ATP + H2O + H+ (R01724, EC 6.3.4.21). Catalysed by nicotinate phosphoribosyltransferase: pncB (BSU6051_31750).
- Nicotinate D-ribonucleotide => Nicotinate D-ribonucleoside. Nicotinate D-ribonucleotide + H2O <=> Nicotinate D-ribonucleoside + Orthophosphate (R03346, EC 3.1.3.5). Catalysed by 2',3'-cyclic-nucleotide 2'-phosphodiesterase / 3'-nucleotidase / 5'-nucleotidase: yfkN (BSU6051_07840).
- Nicotinate D-ribonucleoside <=> Nicotinate. Nicotinate D-ribonucleoside + Orthophosphate <=> Nicotinate + alpha-D-Ribose 1-phosphate + H+ (R02295, EC 2.4.2.1). Catalysed by purine-nucleoside phosphorylase: pupG (BSU6051_23490); purine-nucleoside phosphorylase: deoD (BSU6051_19630).
- Nicotinamide D-ribonucleotide <=> NAD+. ATP + Nicotinamide D-ribonucleotide <=> Diphosphate + NAD+ (R00137, EC 2.7.7.18). Catalysed by nicotinate-nucleotide adenylyltransferase: nadD.
- NAD+ => NADP+. ATP + NAD+ <=> ADP + NADP+ (R00104, EC 2.7.1.23). Catalysed by NAD+ kinase: ppnKA (BSU6051_11610), ppnKB (BSU6051_29540).
- NAD+ => Nicotinamide. NAD+ + Histone N6-acetyl-L-lysine + H2O <=> Nicotinamide + Histone-L-lysine + O-Acetyl-ADP-ribose + H+ (R10633, EC 2.3.1.286). Catalysed by NAD-dependent protein deacetylase/lipoamidase: yhdZ (BSU6051_09650).
- NAD+ => Nicotinamide. NAD+ + Protein N6-acetyl-L-lysine + H2O <=> Nicotinamide + Protein lysine + O-Acetyl-ADP-ribose + H+ (R10634, EC 2.3.1.286). Catalysed by NAD-dependent protein deacetylase/lipoamidase: yhdZ.
- Nicotinamide D-ribonucleotide => Nicotinamide-beta-riboside. Nicotinamide D-ribonucleotide + H2O <=> Nicotinamide-beta-riboside + Orthophosphate (R02323, EC 3.1.3.5). Catalysed by 2',3'-cyclic-nucleotide 2'-phosphodiesterase / 3'-nucleotidase / 5'-nucleotidase: yfkN.
- Nicotinamide-beta-riboside <=> Nicotinamide. Nicotinamide-beta-riboside + Orthophosphate <=> Nicotinamide + alpha-D-Ribose 1-phosphate (R02294, EC 2.4.2.1). Catalysed by purine-nucleoside phosphorylase: pupG; purine-nucleoside phosphorylase: deoD.

The pathway described above: Nicotinate and nicotinamide metabolism - Bacillus subtilis subsp. subtilis 6051-HGW
KEGG pathway bsh00760
Class: Metabolism > Metabolism of cofactors and vitamins

## Modules complete in this genome
- NAD biosynthesis, aspartate => quinolinate => NAD (M00115)
